A KEGG organism pathway
Organism: Camellia sinensis (tea plant) (Eukaryotes > Plants > Eudicots > Tea family)
Projected from a reference pathway through KEGG orthologs, so not all of it need apply to this organism.

## Reaction sequence 1
Step 1: Pyruvate => (S)-2-Acetolactate. (S)-2-Acetolactate + CO2 <=> 2 Pyruvate (R00226, EC 2.2.1.6). Catalysed by acetolactate synthase I/II/III large subunit: 114320890; acetolactate synthase I/III small subunit: 114268235, 114272681.
Step 2: (S)-2-Acetolactate <=> 3-Hydroxy-3-methyl-2-oxobutanoic acid (R05071, EC 1.1.1.86). Catalysed by ketol-acid reductoisomerase: 114264277, 114275344, 114284163, 114295192, 114296412, 114296420.
Step 3: 3-Hydroxy-3-methyl-2-oxobutanoic acid => (R)-2,3-Dihydroxy-3-methylbutanoate. (R)-2,3-Dihydroxy-3-methylbutanoate + NADP+ <=> 3-Hydroxy-3-methyl-2-oxobutanoic acid + NADPH + H+ (R04440, EC 1.1.1.86). Catalysed by ketol-acid reductoisomerase: 114264277, 114275344, 114284163, 114295192, 114296412, 114296420.
  Alternative to steps 2-3: (S)-2-Acetolactate => (R)-2,3-Dihydroxy-3-methylbutanoate. (R)-2,3-Dihydroxy-3-methylbutanoate + NADP+ <=> (S)-2-Acetolactate + NADPH + H+ (R04439, EC 1.1.1.86). Catalysed by ketol-acid reductoisomerase: 114264277, 114275344, 114284163, 114295192, 114296412, 114296420.
Step 4: (R)-2,3-Dihydroxy-3-methylbutanoate => 3-Methyl-2-oxobutanoic acid. (R)-2,3-Dihydroxy-3-methylbutanoate <=> 3-Methyl-2-oxobutanoic acid + H2O (R04441, EC 4.2.1.9). Catalysed by dihydroxy-acid dehydratase: 114270240.
Step 5: 3-Methyl-2-oxobutanoic acid <=> L-Valine. L-Valine + 2-Oxoglutarate <=> 3-Methyl-2-oxobutanoic acid + L-Glutamate (R01214, EC 2.6.1.42). Catalysed by branched-chain amino acid aminotransferase: 114261622, 114281259, 114298592, 114307861.
Step 6: New starting compound: 2-Oxobutanoate => (S)-2-Aceto-2-hydroxybutanoate. Pyruvate + 2-Oxobutanoate <=> (S)-2-Aceto-2-hydroxybutanoate + CO2 (R08648, EC 2.2.1.6). Catalysed by acetolactate synthase I/II/III large subunit: 114320890; acetolactate synthase I/III small subunit: 114268235, 114272681.
Step 7: (S)-2-Aceto-2-hydroxybutanoate <=> (R)-3-Hydroxy-3-methyl-2-oxopentanoate (R05069, EC 1.1.1.86). Catalysed by ketol-acid reductoisomerase: 114264277, 114275344, 114284163, 114295192, 114296412, 114296420.
Step 8: (R)-3-Hydroxy-3-methyl-2-oxopentanoate => (R)-2,3-Dihydroxy-3-methylpentanoate. (R)-2,3-Dihydroxy-3-methylpentanoate + NADP+ <=> (R)-3-Hydroxy-3-methyl-2-oxopentanoate + NADPH + H+ (R05068, EC 1.1.1.86). Catalysed by ketol-acid reductoisomerase: 114264277, 114275344, 114284163, 114295192, 114296412, 114296420.
Step 9: (R)-2,3-Dihydroxy-3-methylpentanoate => (S)-3-Methyl-2-oxopentanoic acid. (R)-2,3-Dihydroxy-3-methylpentanoate <=> (S)-3-Methyl-2-oxopentanoic acid + H2O (R05070, EC 4.2.1.9). Catalysed by dihydroxy-acid dehydratase: 114270240.
Step 10: (S)-3-Methyl-2-oxopentanoic acid <=> L-Isoleucine. L-Isoleucine + 2-Oxoglutarate <=> (S)-3-Methyl-2-oxopentanoic acid + L-Glutamate (R02199, EC 2.6.1.42). Catalysed by branched-chain amino acid aminotransferase: 114261622, 114281259, 114298592, 114307861.

## Reaction sequence 2
Step 1: L-Aspartate => 4-Phospho-L-aspartate. ATP + L-Aspartate <=> ADP + 4-Phospho-L-aspartate (R00480, EC 2.7.2.4). Catalysed by aspartate kinase: 114279017, 114289145, 114298394, 114312242, 114318462; bifunctional aspartokinase / homoserine dehydrogenase 1: 114276858, 114285423, 114308284.
Step 2: 4-Phospho-L-aspartate => L-Aspartate 4-semialdehyde. L-Aspartate 4-semialdehyde + Orthophosphate + NADP+ <=> 4-Phospho-L-aspartate + NADPH + H+ (R02291, EC 1.2.1.11). Catalysed by aspartate-semialdehyde dehydrogenase: 114295897.
Step 3: L-Aspartate 4-semialdehyde => (2S,4S)-4-Hydroxy-2,3,4,5-tetrahydrodipicolinate. L-Aspartate 4-semialdehyde + Pyruvate <=> (2S,4S)-4-Hydroxy-2,3,4,5-tetrahydrodipicolinate + H2O (R10147, EC 4.3.3.7). Catalysed by 4-hydroxy-tetrahydrodipicolinate synthase: 114302473.
Step 4: (2S,4S)-4-Hydroxy-2,3,4,5-tetrahydrodipicolinate => 2,3,4,5-Tetrahydrodipicolinate. 2,3,4,5-Tetrahydrodipicolinate + NAD+ + H2O <=> (2S,4S)-4-Hydroxy-2,3,4,5-tetrahydrodipicolinate + NADH + H+ (R04198, EC 1.17.1.8). Catalysed by 4-hydroxy-tetrahydrodipicolinate reductase: 114267819, 114291259, 114293744. Alternatively: 2,3,4,5-Tetrahydrodipicolinate + NADP+ + H2O <=> (2S,4S)-4-Hydroxy-2,3,4,5-tetrahydrodipicolinate + NADPH + H+ (R04199, EC 1.17.1.8). Catalysed by 4-hydroxy-tetrahydrodipicolinate reductase: 114267819, 114291259, 114293744.
Step 5: 2,3,4,5-Tetrahydrodipicolinate => LL-2,6-Diaminoheptanedioate. LL-2,6-Diaminoheptanedioate + 2-Oxoglutarate <=> 2,3,4,5-Tetrahydrodipicolinate + L-Glutamate + H2O (R07613, EC 2.6.1.83). Catalysed by LL-diaminopimelate aminotransferase: 114278448, 114283187, 114318244, AGD2 (114323316).
Step 6: LL-2,6-Diaminoheptanedioate <=> meso-2,6-Diaminoheptanedioate (R02735, EC 5.1.1.7). Catalysed by diaminopimelate epimerase: 114269959.
Step 7: meso-2,6-Diaminoheptanedioate => L-Lysine. meso-2,6-Diaminoheptanedioate <=> L-Lysine + CO2 (R00451, EC 4.1.1.20). Catalysed by diaminopimelate decarboxylase: 114264671, 114264693, 114300003.

## Reaction sequence 3
Step 1: 5-Phospho-alpha-D-ribose 1-diphosphate => 1-(5-Phospho-D-ribosyl)-ATP. 1-(5-Phospho-D-ribosyl)-ATP + Diphosphate <=> ATP + 5-Phospho-alpha-D-ribose 1-diphosphate (R01071, EC 2.4.2.17). Catalysed by ATP phosphoribosyltransferase: 114284636, 114287775, 114311187.
Step 2: 1-(5-Phospho-D-ribosyl)-ATP => Phosphoribosyl-AMP. 1-(5-Phospho-D-ribosyl)-ATP + H2O <=> Phosphoribosyl-AMP + Diphosphate (R04035, EC 3.6.1.31). Catalysed by phosphoribosyl-AMP cyclohydrolase / phosphoribosyl-ATP pyrophosphohydrolase: 114313807.
Step 3: Phosphoribosyl-AMP => 5-(5-Phospho-D-ribosylaminoformimino)-1-(5-phosphoribosyl)-imidazole-4-carboxamide. Phosphoribosyl-AMP + H2O <=> 5-(5-Phospho-D-ribosylaminoformimino)-1-(5-phosphoribosyl)-imidazole-4-carboxamide (R04037, EC 3.5.4.19). Catalysed by phosphoribosyl-AMP cyclohydrolase / phosphoribosyl-ATP pyrophosphohydrolase: 114313807.
Step 4: 5-(5-Phospho-D-ribosylaminoformimino)-1-(5-phosphoribosyl)-imidazole-4-carboxamide <=> N-(5'-Phospho-D-1'-ribulosylformimino)-5-amino-1-(5''-phospho-D-ribosyl)-4-imidazolecarboxamide (R04640, EC 5.3.1.16). Catalysed by phosphoribosylformimino-5-aminoimidazole carboxamide ribotide isomerase: APG10 (114288411).
Step 5: N-(5'-Phospho-D-1'-ribulosylformimino)-5-amino-1-(5''-phospho-D-ribosyl)-4-imidazolecarboxamide => D-erythro-1-(Imidazol-4-yl)glycerol 3-phosphate. N-(5'-Phospho-D-1'-ribulosylformimino)-5-amino-1-(5''-phospho-D-ribosyl)-4-imidazolecarboxamide + L-Glutamine <=> D-erythro-1-(Imidazol-4-yl)glycerol 3-phosphate + 1-(5'-Phosphoribosyl)-5-amino-4-imidazolecarboxamide + L-Glutamate (R04558, EC 4.3.2.10). Catalysed by imidazole glycerol-phosphate synthase: AT-HF (114271963).
Step 6: D-erythro-1-(Imidazol-4-yl)glycerol 3-phosphate => 3-(Imidazol-4-yl)-2-oxopropyl phosphate. D-erythro-1-(Imidazol-4-yl)glycerol 3-phosphate <=> 3-(Imidazol-4-yl)-2-oxopropyl phosphate + H2O (R03457, EC 4.2.1.19). Catalysed by imidazoleglycerol-phosphate dehydratase: 114278553, 114316166.
Step 7: 3-(Imidazol-4-yl)-2-oxopropyl phosphate => L-Histidinol phosphate. L-Histidinol phosphate + 2-Oxoglutarate <=> 3-(Imidazol-4-yl)-2-oxopropyl phosphate + L-Glutamate (R03243, EC 2.6.1.9). Catalysed by histidinol-phosphate aminotransferase: 114269760, 114290029, 114322074.
Step 8: L-Histidinol phosphate => L-Histidinol. L-Histidinol phosphate + H2O <=> L-Histidinol + Orthophosphate (R03013, EC 3.1.3.15). Catalysed by inositol-phosphate phosphatase / L-galactose 1-phosphate phosphatase / histidinol-phosphatase: IMPL2 (114267151).
Step 9: L-Histidinol => L-Histidinal. L-Histidinol + NAD+ <=> L-Histidinal + NADH + H+ (R03012, EC 1.1.1.23). Catalysed by histidinol dehydrogenase: HDH (114256734), 114320957.
Step 10: L-Histidinal => L-Histidine. L-Histidinal + H2O + NAD+ <=> L-Histidine + NADH + H+ (R01163, EC 1.1.1.23). Catalysed by histidinol dehydrogenase: HDH, 114320957.

## Reaction sequence 4 (genes listed for only part of it)
Step 1: L-Aspartate => 4-Phospho-L-aspartate. Reaction R00480 (114279017, 114289145, 114298394, 114312242, 114318462, 114276858, 114285423, 114308284), as in step 1 of reaction sequence 2.
Step 2: 4-Phospho-L-aspartate => L-Aspartate 4-semialdehyde. Reaction R02291 (114295897), as in step 2 of reaction sequence 2.
Step 3: L-Aspartate 4-semialdehyde => L-Homoserine. L-Homoserine + NAD+ <=> L-Aspartate 4-semialdehyde + NADH + H+ (R01773, EC 1.1.1.3). Catalysed by bifunctional aspartokinase / homoserine dehydrogenase 1: 114276858, 114285423, 114308284. Alternatively: L-Homoserine + NADP+ <=> L-Aspartate 4-semialdehyde + NADPH + H+ (R01775, EC 1.1.1.3). Catalysed by bifunctional aspartokinase / homoserine dehydrogenase 1: 114276858, 114285423, 114308284.
Step 4: L-Homoserine => O-Succinyl-L-homoserine. Reaction R01777. No gene is listed for this step.
Step 5: O-Succinyl-L-homoserine => L-Cystathionine. O-Succinyl-L-homoserine + L-Cysteine <=> L-Cystathionine + Succinate (R03260, EC 2.5.1.48). Catalysed by cystathionine gamma-synthase: MTO1 (114296518), 114315886.
Step 6: From the product of step 3: L-Homoserine => O-Phospho-L-homoserine. ATP + L-Homoserine <=> ADP + O-Phospho-L-homoserine (R01771, EC 2.7.1.39). Catalysed by homoserine kinase: 114264777, 114270800, 114292489.
Step 7: O-Phospho-L-homoserine => L-Cystathionine. O-Phospho-L-homoserine + L-Cysteine <=> L-Cystathionine + Orthophosphate (R13363, EC 2.5.1.160). Catalysed by plant cystathionine gamma-synthase: MTO1, 114315886.
Step 8: L-Cystathionine => L-Homocysteine. L-Cystathionine + H2O <=> L-Homocysteine + Ammonia + Pyruvate (R01286, EC 4.4.1.13). Catalysed by cysteine-S-conjugate beta-lyase: CBL (114288297).
Step 9: L-Homocysteine => L-Methionine. 5-Methyltetrahydropteroyltri-L-glutamate + L-Homocysteine <=> Tetrahydropteroyltri-L-glutamate + L-Methionine (R04405, EC 2.1.1.14). Catalysed by 5-methyltetrahydropteroyltriglutamate--homocysteine methyltransferase: 114259972, 114284145, 114314611.

## Reaction sequence 5
Step 1: Phosphoenolpyruvate + D-Erythrose 4-phosphate => 2-Dehydro-3-deoxy-D-arabino-heptonate 7-phosphate. Phosphoenolpyruvate + D-Erythrose 4-phosphate + H2O <=> 2-Dehydro-3-deoxy-D-arabino-heptonate 7-phosphate + Orthophosphate (R01826, EC 2.5.1.54). Catalysed by 3-deoxy-7-phosphoheptulonate synthase: 114259671, 114283879, 114297781, 114305145.
Step 2: 2-Dehydro-3-deoxy-D-arabino-heptonate 7-phosphate => 3-Dehydroquinate. 2-Dehydro-3-deoxy-D-arabino-heptonate 7-phosphate <=> 3-Dehydroquinate + Orthophosphate (R03083, EC 4.2.3.4). Catalysed by 3-dehydroquinate synthase: 114301731.
Step 3: 3-Dehydroquinate => 3-Dehydroshikimate. 3-Dehydroquinate <=> 3-Dehydroshikimate + H2O (R03084, EC 4.2.1.10). Catalysed by 3-dehydroquinate dehydratase / shikimate dehydrogenase: 114264630, 114264631, 114264879, 114299286.
Step 4: 3-Dehydroshikimate => Shikimate. Shikimate + NADP+ <=> 3-Dehydroshikimate + NADPH + H+ (R02413, EC 1.1.1.25). Catalysed by 3-dehydroquinate dehydratase / shikimate dehydrogenase: 114264630, 114264631, 114264879, 114299286.
Step 5: Shikimate => Shikimate 3-phosphate. ATP + Shikimate <=> ADP + Shikimate 3-phosphate (R02412, EC 2.7.1.71). Catalysed by shikimate kinase: 114289810, 114299250, 114301835, 114320250.
Step 6: Shikimate 3-phosphate => 5-O-(1-Carboxyvinyl)-3-phosphoshikimate. Phosphoenolpyruvate + Shikimate 3-phosphate <=> Orthophosphate + 5-O-(1-Carboxyvinyl)-3-phosphoshikimate (R03460, EC 2.5.1.19). Catalysed by 3-phosphoshikimate 1-carboxyvinyltransferase: 114307401.
Step 7: 5-O-(1-Carboxyvinyl)-3-phosphoshikimate => Chorismate. 5-O-(1-Carboxyvinyl)-3-phosphoshikimate <=> Chorismate + Orthophosphate (R01714, EC 4.2.3.5). Catalysed by chorismate synthase: EMB1144 (114258688), 114274264, 114285059.

## Reaction sequence 6
Step 1: Chorismate => Anthranilate. Chorismate + Ammonia <=> Anthranilate + Pyruvate + H2O (R00985, EC 4.1.3.27). Catalysed by anthranilate synthase component I: ASA2 (114257742), 114269071, 114273972; anthranilate synthase component II: 114312455, 114318602. Alternatively: Chorismate + L-Glutamine <=> Anthranilate + Pyruvate + L-Glutamate (R00986, EC 4.1.3.27). Catalysed by anthranilate synthase component I: ASA2, 114269071, 114273972; anthranilate synthase component II: 114312455, 114318602.
Step 2: Anthranilate => N-(5-Phospho-D-ribosyl)anthranilate. N-(5-Phospho-D-ribosyl)anthranilate + Diphosphate <=> Anthranilate + 5-Phospho-alpha-D-ribose 1-diphosphate (R01073, EC 2.4.2.18). Catalysed by anthranilate phosphoribosyltransferase: 114263416, 114316332.
Step 3: N-(5-Phospho-D-ribosyl)anthranilate <=> 1-(2-Carboxyphenylamino)-1-deoxy-D-ribulose 5-phosphate (R03509, EC 5.3.1.24). Catalysed by phosphoribosylanthranilate isomerase: 114292026.
Step 4: 1-(2-Carboxyphenylamino)-1-deoxy-D-ribulose 5-phosphate => Indoleglycerol phosphate. 1-(2-Carboxyphenylamino)-1-deoxy-D-ribulose 5-phosphate <=> Indoleglycerol phosphate + CO2 + H2O (R03508, EC 4.1.1.48). Catalysed by indole-3-glycerol phosphate synthase: 114318933.
Step 5: Indoleglycerol phosphate => L-Tryptophan. L-Serine + Indoleglycerol phosphate <=> L-Tryptophan + D-Glyceraldehyde 3-phosphate + H2O (R02722, EC 4.2.1.20). Catalysed by tryptophan synthase alpha chain: 114278391; tryptophan synthase beta chain: 114257089, 114268516, 114321678, 114321705, 114321716, 114321727; tryptophan synthase beta chain: TSBTYPE2 (114307828).

## Reaction sequence 7
Step 1: L-Glutamate => N-Acetyl-L-glutamate. Acetyl-CoA + L-Glutamate <=> CoA + N-Acetyl-L-glutamate (R00259, EC 2.3.1.1). Catalysed by glutamate N-acetyltransferase / amino-acid N-acetyltransferase: 114302570, 114306132; amino-acid N-acetyltransferase: 114270587, 114309740.
Step 2: N-Acetyl-L-glutamate => N-Acetyl-L-glutamate 5-phosphate. ATP + N-Acetyl-L-glutamate <=> ADP + N-Acetyl-L-glutamate 5-phosphate (R02649, EC 2.7.2.8). Catalysed by acetylglutamate kinase: NAGK (114311239).
Step 3: N-Acetyl-L-glutamate 5-phosphate => N-Acetyl-L-glutamate 5-semialdehyde. N-Acetyl-L-glutamate 5-semialdehyde + Orthophosphate + NADP+ <=> N-Acetyl-L-glutamate 5-phosphate + NADPH + H+ (R03443, EC 1.2.1.38). Catalysed by N-acetyl-gamma-glutamyl-phosphate reductase: 114303948.
Step 4: N-Acetyl-L-glutamate 5-semialdehyde => N-Acetylornithine. N-Acetylornithine + 2-Oxoglutarate <=> N-Acetyl-L-glutamate 5-semialdehyde + L-Glutamate (R02283, EC 2.6.1.11). Catalysed by acetylornithine aminotransferase: 114270405, 114321456.
Step 5: N-Acetylornithine => L-Ornithine. N-Acetylornithine + H2O <=> Acetate + L-Ornithine (R00669, EC 3.5.1.14, 3.5.1.16). Catalysed by acetylornithine deacetylase: 114277735; aminoacylase: AQI (114267349), 114278969. Alternatively: N-Acetylornithine + L-Glutamate <=> L-Ornithine + N-Acetyl-L-glutamate (R02282, EC 2.3.1.35). Catalysed by glutamate N-acetyltransferase / amino-acid N-acetyltransferase: 114302570, 114306132.

## Reaction sequence 8
Step 1: Glycerone phosphate <=> D-Glyceraldehyde 3-phosphate. D-Glyceraldehyde 3-phosphate <=> Glycerone phosphate (R01015, EC 5.3.1.1). Catalysed by triosephosphate isomerase (TIM): 114264695, 114275541, 114289489, 114290849, 114299220, 114303825, TPI (114318874), 114321894.
Step 2: D-Glyceraldehyde 3-phosphate <=> 3-Phospho-D-glyceroyl phosphate. D-Glyceraldehyde 3-phosphate + Orthophosphate + NAD+ <=> 3-Phospho-D-glyceroyl phosphate + NADH + H+ (R01061, EC 1.2.1.12). Catalysed by glyceraldehyde 3-phosphate dehydrogenase (phosphorylating): 114256666, 114259343, 114259344, 114260707, 114265293, 114265303, 114266054, 114271068, 114276397, 114276814, 114280209, 114281356, 114282224, 114293189, 114299573, 114304042, 114311438.
Step 3: 3-Phospho-D-glyceroyl phosphate <=> 3-Phospho-D-glycerate. ATP + 3-Phospho-D-glycerate <=> ADP + 3-Phospho-D-glyceroyl phosphate (R01512, EC 2.7.2.3). Catalysed by phosphoglycerate kinase: 114257071, 114257383, 114266044, 114266047.
Step 4: 3-Phospho-D-glycerate <=> 2-Phospho-D-glycerate. 2-Phospho-D-glycerate <=> 3-Phospho-D-glycerate (R01518, EC 5.4.2.11, 5.4.2.12). Catalysed by 2,3-bisphosphoglycerate-dependent phosphoglycerate mutase: 114270829, 114279412, 114287283; 2,3-bisphosphoglycerate-independent phosphoglycerate mutase: 114263388, 114279102, 114282809; 2,3-bisphosphoglycerate-dependent phosphoglycerate mutase: 114259688, 114271169.
Step 5: 2-Phospho-D-glycerate <=> Phosphoenolpyruvate. 2-Phospho-D-glycerate <=> Phosphoenolpyruvate + H2O (R00658, EC 4.2.1.11). Catalysed by enolase 1/2/3: LOS2 (114262607), 114265667, 114274937, 114281324, 114281848, ENO1 (114296007), ENOC (114297323), 114297918.
Step 6: Phosphoenolpyruvate => Pyruvate. ATP + Pyruvate <=> ADP + Phosphoenolpyruvate (R00200, EC 2.7.1.40). Catalysed by pyruvate kinase: PKP-BETA1 (114259766), 114262548, 114267694, 114279530, 114283441, 114288298, 114291088, 114306294, PKP3 (114308509), 114314458, 114323337.

## Reaction sequence 9
Step 1: D-Fructose 6-phosphate + D-Glyceraldehyde 3-phosphate <=> D-Erythrose 4-phosphate + D-Xylulose 5-phosphate (R01067, EC 2.2.1.1). Catalysed by transketolase: 114256926, 114266323, 114307400.
Step 2: D-Erythrose 4-phosphate + D-Fructose 6-phosphate <=> Sedoheptulose 7-phosphate + D-Glyceraldehyde 3-phosphate. Sedoheptulose 7-phosphate + D-Glyceraldehyde 3-phosphate <=> D-Erythrose 4-phosphate + D-Fructose 6-phosphate (R08575, EC 2.2.1.2). Catalysed by transaldolase: 114257854, 114261519, 114278898, 114289396.
Step 3: Sedoheptulose 7-phosphate + D-Glyceraldehyde 3-phosphate <=> D-Ribose 5-phosphate + D-Xylulose 5-phosphate (R01641, EC 2.2.1.1). Catalysed by transketolase: 114256926, 114266323, 114307400.
Step 4: D-Xylulose 5-phosphate <=> D-Ribulose 5-phosphate. D-Ribulose 5-phosphate <=> D-Xylulose 5-phosphate (R01529, EC 5.1.3.1). Catalysed by ribulose-phosphate 3-epimerase: 114255882, 114269919, 114275736, RPE (114315120).
Step 5: D-Ribulose 5-phosphate <=> D-Ribose 5-phosphate. D-Ribose 5-phosphate <=> D-Ribulose 5-phosphate (R01056, EC 5.3.1.6). Catalysed by ribose 5-phosphate isomerase A: 114265851, 114265925, 114292525, EMB3119 (114300300), 114309833, 114317119, 114319763.

## Reaction sequence 10
Step 1: Oxaloacetate + Acetyl-CoA => Citrate. Citrate + CoA <=> Acetyl-CoA + H2O + Oxaloacetate (R00351, EC 2.3.3.1). Catalysed by citrate synthase: 114255790, 114272994, 114294490, 114304692, ATCS (114310501).
Step 2: Citrate => Isocitrate. Citrate <=> cis-Aconitate + H2O (R01325, EC 4.2.1.3). Catalysed by aconitate hydratase: 114260938, 114263909. Then: Isocitrate <=> cis-Aconitate + H2O (R01900, EC 4.2.1.3). Catalysed by aconitate hydratase: 114260938, 114263909. Alternatively: Citrate <=> Isocitrate (R01324, EC 4.2.1.3). Catalysed by aconitate hydratase: 114260938, 114263909.
Step 3: Isocitrate => 2-Oxoglutarate. Isocitrate + NADP+ <=> Oxalosuccinate + NADPH + H+ (R01899, EC 1.1.1.42). Catalysed by isocitrate dehydrogenase: CICDH (114294895), 114316295, 114318511. Then: Oxalosuccinate <=> 2-Oxoglutarate + CO2 (R00268, EC 1.1.1.42). Catalysed by isocitrate dehydrogenase: CICDH, 114316295, 114318511. Alternatively: Isocitrate + NADP+ <=> 2-Oxoglutarate + CO2 + NADPH + H+ (R00267, EC 1.1.1.42). Catalysed by isocitrate dehydrogenase: CICDH, 114316295, 114318511. Alternatively: Isocitrate + NAD+ <=> 2-Oxoglutarate + CO2 + NADH + H+ (R00709, EC 1.1.1.41). Catalysed by isocitrate dehydrogenase (NAD+): 114269232, 114277614, 114302050, 114308067, 114308280.

## Reaction sequence 11
Step 1: Chorismate <=> Prephenate (R01715, EC 5.4.99.5). Catalysed by chorismate mutase: CM2 (114258407), 114291075, 114291789, 114303310, CM3 (114309548).
Step 2: Prephenate => L-Arogenate. Oxaloacetate + L-Arogenate <=> L-Aspartate + Prephenate (R01731, EC 2.6.1.78). Catalysed by bifunctional aspartate aminotransferase and glutamate/aspartate-prephenate aminotransferase: 114279547, 114301446, 114314303, 114322129, 114322130. Alternatively: L-Arogenate + 2-Oxoglutarate <=> Prephenate + L-Glutamate (R07276, EC 2.6.1.79). Catalysed by bifunctional aspartate aminotransferase and glutamate/aspartate-prephenate aminotransferase: 114279547, 114301446, 114314303, 114322129, 114322130.
Step 3: L-Arogenate => L-Phenylalanine. L-Arogenate <=> L-Phenylalanine + H2O + CO2 (R00691, EC 4.2.1.51, 4.2.1.91). Catalysed by arogenate/prephenate dehydratase: 114259068, 114263982, 114265902, 114272377, 114287550, ADT2 (114294733), 114313713, 114317503, 114323756.

## Reaction sequence 12
Step 1: 3-Phospho-D-glycerate <=> 3-Phosphonooxypyruvate. 3-Phospho-D-glycerate + NAD+ <=> 3-Phosphonooxypyruvate + NADH + H+ (R01513, EC 1.1.1.95). Catalysed by D-3-phosphoglycerate dehydrogenase / 2-oxoglutarate reductase: 114267509, 114273384, 114273386, 114281781, 114311961, 114317477.
Step 2: 3-Phosphonooxypyruvate <=> O-Phospho-L-serine. O-Phospho-L-serine + 2-Oxoglutarate <=> 3-Phosphonooxypyruvate + L-Glutamate (R04173, EC 2.6.1.52). Catalysed by phosphoserine aminotransferase: 114308277.
Step 3: O-Phospho-L-serine => L-Serine. O-Phospho-L-serine + H2O <=> L-Serine + Orthophosphate (R00582, EC 3.1.3.3). Catalysed by phosphoserine phosphatase: 114262904, 114323061.

## Reaction sequence 13
Step 1: L-Glutamate => L-Glutamyl 5-phosphate. ATP + L-Glutamate <=> ADP + L-Glutamyl 5-phosphate (R00239, EC 2.7.2.11). Catalysed by delta-1-pyrroline-5-carboxylate synthetase: 114268389, 114297402.
Step 2: L-Glutamyl 5-phosphate => L-Glutamate 5-semialdehyde. L-Glutamate 5-semialdehyde + Orthophosphate + NADP+ <=> L-Glutamyl 5-phosphate + NADPH + H+ (R03313, EC 1.2.1.41). Catalysed by delta-1-pyrroline-5-carboxylate synthetase: 114268389, 114297402.
Step 3: L-Glutamate 5-semialdehyde => (S)-1-Pyrroline-5-carboxylate. L-Glutamate 5-semialdehyde <=> (S)-1-Pyrroline-5-carboxylate + H2O (R03314). Non-enzymatic.
Step 4: (S)-1-Pyrroline-5-carboxylate => L-Proline. L-Proline + NADP+ <=> (S)-1-Pyrroline-5-carboxylate + NADPH + H+ (R01251, EC 1.5.1.2). Catalysed by pyrroline-5-carboxylate reductase: 114261261, 114276844, 114285694, P5CR (114312318).

## Reaction sequence 14
Step 1: Carbamoyl phosphate + L-Ornithine => L-Citrulline. Carbamoyl phosphate + L-Ornithine <=> Orthophosphate + L-Citrulline (R01398, EC 2.1.3.3). Catalysed by ornithine carbamoyltransferase: 114273296, 114299088.
Step 2: L-Citrulline + L-Aspartate => N-(L-Arginino)succinate. ATP + L-Citrulline + L-Aspartate <=> AMP + Diphosphate + N-(L-Arginino)succinate (R01954, EC 6.3.4.5). Catalysed by argininosuccinate synthase: 114315579, 114316200.
Step 3: N-(L-Arginino)succinate => L-Arginine + Fumarate. N-(L-Arginino)succinate <=> Fumarate + L-Arginine (R01086, EC 4.3.2.1). Catalysed by argininosuccinate lyase: 114286003.

## Reaction sequence 15
Step 1: L-Serine => O-Acetyl-L-serine. L-Serine + Acetyl-CoA <=> O-Acetyl-L-serine + CoA (R00586, EC 2.3.1.30). Catalysed by serine O-acetyltransferase: 114267503, 114267596, 114268357, 114296666, 114297841, 114316458, 114316481, 114318969.
Step 2: O-Acetyl-L-serine + Hydrogen sulfide => L-Cysteine. O-Acetyl-L-serine + Hydrogen sulfide <=> L-Cysteine + Acetate (R00897, EC 2.5.1.47). Catalysed by cysteine synthase: 114265907, 114282634, 114302943, 114309955, 114309958, 114309961, 114313746, 114315511, 114317708; L-3-cyanoalanine synthase/ cysteine synthase: CYSC1 (114281509).

## Reaction sequence 16
Step 1: Chorismate => Prephenate. Reaction R01715 (CM2, 114291075, 114291789, 114303310, CM3), as in step 1 of reaction sequence 11.
Step 2: Prephenate => Phenylpyruvate. Prephenate <=> Phenylpyruvate + H2O + CO2 (R01373, EC 4.2.1.51, 4.2.1.91). Catalysed by arogenate/prephenate dehydratase: 114259068, 114263982, 114265902, 114272377, 114287550, ADT2, 114313713, 114317503, 114323756.
Step 3: Phenylpyruvate => L-Phenylalanine. L-Phenylalanine + 2-Oxoglutarate <=> Phenylpyruvate + L-Glutamate (R00694, EC 2.6.1.1, 2.6.1.9). Catalysed by aspartate aminotransferase, chloroplastic: ASP5 (114292082); histidinol-phosphate aminotransferase: 114269760, 114290029, 114322074; aspartate aminotransferase, cytoplasmic: ASP3 (114321793); aspartate aminotransferase, mitochondrial: ASP1 (114259858), 114272362; bifunctional aspartate aminotransferase and glutamate/aspartate-prephenate aminotransferase: 114279547, 114301446, 114314303, 114322129, 114322130.

## Reaction sequence 17 (genes listed for only part of it)
Step 1: Pyruvate => (R)-2-Methylmalate. Reaction R07399. No gene is listed for this step.
Step 2: (R)-2-Methylmalate => 2-Methylmaleate. (R)-2-Methylmalate <=> 2-Methylmaleate + H2O (R03896, EC 4.2.1.35). Catalysed by 3-isopropylmalate/(R)-2-methylmalate dehydratase large subunit: 114261229, 114312831; 3-isopropylmalate/(R)-2-methylmalate dehydratase small subunit: 114318754.
Step 3: 2-Methylmaleate => D-erythro-3-Methylmalate. 2-Methylmaleate + H2O <=> D-erythro-3-Methylmalate (R03898, EC 4.2.1.35). Catalysed by 3-isopropylmalate/(R)-2-methylmalate dehydratase large subunit: 114261229, 114312831; 3-isopropylmalate/(R)-2-methylmalate dehydratase small subunit: 114318754.
Step 4: D-erythro-3-Methylmalate => 2-Oxobutanoate. 2-Oxobutanoate + CO2 + NADH + H+ <=> D-erythro-3-Methylmalate + NAD+ (R00994, EC 1.1.1.85). Catalysed by 3-isopropylmalate dehydrogenase: 114263094, 114318573, 114321120.

## Further reactions
  N-Acetyl-L-citrulline => L-Citrulline. N-Acetyl-L-citrulline + H2O <=> Acetate + L-Citrulline (R09107, EC 3.5.1.16). Catalysed by acetylornithine deacetylase: 114277735.
  L-Threonine => 2-Oxobutanoate. L-Threonine <=> 2-Oxobutanoate + Ammonia (R00996, EC 4.3.1.19). Catalysed by threonine dehydratase: OMR1 (114279786).
  L-Methionine => S-Adenosyl-L-methionine. Orthophosphate + Diphosphate + S-Adenosyl-L-methionine <=> ATP + L-Methionine + H2O (R00177, EC 2.5.1.6). Catalysed by S-adenosylmethionine synthetase: MTO3 (114264474), 114270648, 114289492, 114296156, 114300863, 114307565.
  L-Arginine => L-Ornithine + Urea. L-Arginine + H2O <=> L-Ornithine + Urea (R00551, EC 3.5.3.1). Catalysed by arginase: 114305555, 114313679.
  O-Phospho-L-homoserine => L-Threonine. O-Phospho-L-homoserine + H2O <=> L-Threonine + Orthophosphate (R01466, EC 4.2.3.1). Catalysed by threonine synthase: 114270957, 114296639, 114316670.
  D-Fructose 6-phosphate <=> D-Fructose 1,6-bisphosphate. ATP + D-Fructose 6-phosphate <=> ADP + D-Fructose 1,6-bisphosphate (R00756, EC 2.7.1.11). Catalysed by 6-phosphofructokinase 1: PFK4 (114258200), 114268471, 114272786, PFK2 (114273428), 114274222, 114297207, 114297884, 114313346, 114320971.
  D-Fructose 1,6-bisphosphate <=> D-Glyceraldehyde 3-phosphate. D-Fructose 1,6-bisphosphate <=> Glycerone phosphate + D-Glyceraldehyde 3-phosphate (R01068, EC 4.1.2.13). Catalysed by fructose-bisphosphate aldolase, class I: 114258379, 114292883, 114294219, 114304236, PDE345 (114313020), 114315679, 114317234, 114321088.
  3-(4-Hydroxyphenyl)pyruvate => L-Tyrosine. L-Tyrosine + 2-Oxoglutarate <=> 3-(4-Hydroxyphenyl)pyruvate + L-Glutamate (R00734, EC 2.6.1.1, 2.6.1.9). Catalysed by aspartate aminotransferase, chloroplastic: ASP5; histidinol-phosphate aminotransferase: 114269760, 114290029, 114322074; aspartate aminotransferase, cytoplasmic: ASP3; aspartate aminotransferase, mitochondrial: ASP1, 114272362; bifunctional aspartate aminotransferase and glutamate/aspartate-prephenate aminotransferase: 114279547, 114301446, 114314303, 114322129, 114322130.
  L-Arogenate => L-Tyrosine. L-Arogenate + NADP+ <=> L-Tyrosine + CO2 + NADPH + H+ (R00733, EC 1.3.1.78). Catalysed by arogenate dehydrogenase (NADP+), plant: 114293661, 114309941.
  D-Ribose 5-phosphate => 5-Phospho-alpha-D-ribose 1-diphosphate. ATP + D-Ribose 5-phosphate <=> AMP + 5-Phospho-alpha-D-ribose 1-diphosphate (R01049, EC 2.7.6.1). Catalysed by ribose-phosphate pyrophosphokinase: 114279491, 114295204, 114308504, 114308505.
  3-Methyl-2-oxobutanoic acid => alpha-Isopropylmalate. alpha-Isopropylmalate + CoA <=> Acetyl-CoA + 3-Methyl-2-oxobutanoic acid + H2O (R01213, EC 2.3.3.13). Catalysed by 2-isopropylmalate synthase: 114302839, 114302852, 114309539, 114312986.
  alpha-Isopropylmalate => (2R,3S)-3-Isopropylmalate. (2R,3S)-3-Isopropylmalate <=> alpha-Isopropylmalate (R10170, EC 4.2.1.33). Catalysed by 3-isopropylmalate/(R)-2-methylmalate dehydratase large subunit: 114261229, 114312831; 3-isopropylmalate/(R)-2-methylmalate dehydratase small subunit: 114318754.
  (2R,3S)-3-Isopropylmalate => 4-Methyl-2-oxopentanoate. (2R,3S)-3-Isopropylmalate + NAD+ <=> 4-Methyl-2-oxopentanoate + CO2 + NADH + H+ (R10052, EC 1.1.1.85). Catalysed by 3-isopropylmalate dehydrogenase: 114263094, 114318573, 114321120.
  L-Aspartate <=> Oxaloacetate. L-Aspartate + 2-Oxoglutarate <=> Oxaloacetate + L-Glutamate (R00355, EC 2.6.1.1). Catalysed by aspartate aminotransferase, chloroplastic: ASP5; aspartate aminotransferase, cytoplasmic: ASP3; aspartate aminotransferase, mitochondrial: ASP1, 114272362.
  L-Aspartate => L-Asparagine. ATP + L-Aspartate + L-Glutamine + H2O <=> AMP + Diphosphate + L-Asparagine + L-Glutamate (R00578, EC 6.3.5.4). Catalysed by asparagine synthase (glutamine-hydrolysing): 114277699, 114318021, 114320620.
  L-Glutamate => L-Glutamine. ATP + L-Glutamate + Ammonia <=> ADP + Orthophosphate + L-Glutamine (R00253, EC 6.3.1.2). Catalysed by glutamine synthetase: 114264211, 114266034, 114271232, 114305687, 114310255, GS2 (114316917), 114323283.
  L-Threonine <=> Glycine. L-Threonine <=> Glycine + Acetaldehyde (R00751, EC 4.1.2.48). Catalysed by threonine aldolase: 114273989, 114294387.
  Glycine <=> L-Serine. 5,10-Methylenetetrahydrofolate + Glycine + H2O <=> Tetrahydrofolate + L-Serine (R00945, EC 2.1.2.1). Catalysed by glycine hydroxymethyltransferase: 114257873, 114268139, 114271572, 114273434, 114274060, 114274647, 114277169, 114277173, 114278493, 114282526, 114296457, 114310760, 114317956, 114323689.
  L-Serine => Pyruvate. L-Serine <=> Pyruvate + Ammonia (R00220, EC 4.3.1.19). Catalysed by threonine dehydratase: OMR1.
  2-Oxoglutarate <=> L-Glutamate. L-Alanine + 2-Oxoglutarate <=> Pyruvate + L-Glutamate (R00258, EC 2.6.1.2). Catalysed by alanine transaminase: ALAAT2 (114320707); glutamate--glyoxylate aminotransferase: 114301050, AOAT2 (114311865).
  (S)-1-Pyrroline-5-carboxylate => L-Proline. L-Proline + NAD+ <=> (S)-1-Pyrroline-5-carboxylate + NADH + H+ (R01248, EC 1.5.1.2). Catalysed by pyrroline-5-carboxylate reductase: 114261261, 114276844, 114285694, P5CR.
  O-Phospho-L-serine => L-Cysteine. O-Phospho-L-serine + Hydrogen sulfide <=> L-Cysteine + Orthophosphate (R07274, EC 2.5.1.47). Catalysed by cysteine synthase: 114265907, 114282634, 114302943, 114309955, 114309958, 114309961, 114313746, 114315511, 114317708.
  O-Acetyl-L-serine => S-Sulfo-L-cysteine. O-Acetyl-L-serine + Thiosulfate <=> S-Sulfo-L-cysteine + Acetate (R03132, EC 2.5.1.144). Catalysed by S-sulfo-L-cysteine synthase (O-acetyl-L-serine-dependent): 114299228.
  L-Histidinol => L-Histidine. L-Histidinol + 2 NAD+ + H2O <=> L-Histidine + 2 NADH + 2 H+ (R01158, EC 1.1.1.23). Catalysed by histidinol dehydrogenase: HDH, 114320957.
  L-Leucine <=> 4-Methyl-2-oxopentanoate. L-Leucine + 2-Oxoglutarate <=> 4-Methyl-2-oxopentanoate + L-Glutamate (R01090, EC 2.6.1.42). Catalysed by branched-chain amino acid aminotransferase: 114261622, 114281259, 114298592, 114307861.

## Other genes on the map
  114285508: glutamate synthase 1 [NADH], chloroplastic isoform X1 [K00264; EC 1.4.1.14]
  114310758: glutamate synthase 1 [NADH], chloroplastic isoform X1 [K00264; EC 1.4.1.14]

Name of this pathway: Biosynthesis of amino acids - Camellia sinensis (tea plant)
KEGG pathway csin01230
Class: Pathway map

This map presents a modular architecture of the biosynthesis pathways of twenty amino acids, which may be viewed as consisting of the core part and its extensions. The core part is the KEGG module for conversion of three-carbon compounds from glyceraldehyde-3P to pyruvate, together with the pathways around serine and glycine. This KEGG module is the most conserved one in the KEGG MODULE database and is found in almost all the completely sequenced genomes. The extensions are the pathways containing the reaction modules RM001, RM033, RM032, and RM002 for biosynthesis of branched-chain amino acids (left) and basic amino acids (bottom), and the pathways for biosynthesis of histidine and aromatic amino acids (top right). It is interesting to note that the so-called essential amino acids that cannot be synthesized in human and other organisms generally appear in these extensions. Furthermore, the bottom extension of basic amino acids appears to be most divergent containing multiple pathways for lysine biosynthesis and multiple gene sets for arginine biosynthesis.

## Modules complete in this genome
  Lysine biosynthesis, DAP aminotransferase pathway, aspartate => lysine (M00527)
  Valine/isoleucine biosynthesis, pyruvate => valine / 2-oxobutanoate => isoleucine (M00019)
  Serine biosynthesis, glycerate-3P => serine (M00020)
  Cysteine biosynthesis, serine => cysteine (M00021)
  Shikimate pathway, phosphoenolpyruvate + erythrose-4P => chorismate (M00022)
  Tryptophan biosynthesis, chorismate => tryptophan (M00023)
  Histidine biosynthesis, PRPP => histidine (M00026)
  Ornithine biosynthesis, glutamate => ornithine (M00028)
  Tyrosine biosynthesis, chorismate => arogenate => tyrosine (M00040)
  Citrate cycle, first carbon oxidation, oxaloacetate => 2-oxoglutarate (M00010)
  Glycolysis, core module involving three-carbon compounds (M00002)
  PRPP biosynthesis, ribose-5P => PRPP (M00005)
  Pentose phosphate pathway, non-oxidative phase, fructose-6P => ribose-5P (M00007)
  Proline biosynthesis, glutamate => proline (M00015)
  Methionine biosynthesis, aspartate => homoserine => methionine (M00017)
  Threonine biosynthesis, aspartate => homoserine => threonine (M00018)
  Isoleucine biosynthesis, threonine => 2-oxobutanoate => isoleucine (M00570)
  Leucine biosynthesis, 2-oxoisovalerate => 2-oxoisocaproate (M00432)
  Arginine biosynthesis, ornithine => arginine (M00844)
  Phenylalanine biosynthesis, chorismate => arogenate => phenylalanine (M00910)
